Histidine metabolism in Clostridiales bacterium CIM:MAG 491 (metagenomic species pangenome msp_0725)
Subsystem of Gut microbiome atlas model msp_0725, a genome-scale metabolic model of Clostridiales bacterium CIM:MAG 491 (metagenomic species pangenome msp_0725). It holds 8 reactions.
The model file names no subsystems; reactions are grouped by the subsystem or pathway that their identifiers have in BiGG, VMH, KEGG or MetaCyc, so a group may be only a fragment of its pathway.

- ATP + PRPP -> PPi + Phosphoribosyl-ATP in the cytosol. 1-(5-Phospho-D-ribosyl)-ATP:pyrophosphate phosphoribosyl-transferase (EC 2.4.2.17), no gene assigned.
- H2O + Phosphoribosyl-ATP -> PPi + Phosphoribosyl-AMP in the cytosol. Phosphoribosyl-ATP pyrophosphohydrolase (EC 3.6.1.31), no gene assigned.
- H2O + Phosphoribosyl-AMP <-> phosphoribosylformiminoaicar-phosphate in the cytosol. 1-(5-phospho-D-ribosyl)-AMP 1,6-hydrolase (EC 3.5.4.19), no gene assigned.
- phosphoribosylformiminoaicar-phosphate <-> phosphoribulosylformimino-AICAR-phosphate in the cytosol. N-(5'-Phospho-D-ribosylformimino)-5-amino-1- (EC 5.3.1.16), no gene assigned.
- L-Glutamine + phosphoribulosylformimino-AICAR-phosphate -> L-Glutamate + H+ + D-erythro-imidazol-glycerol-phosphate + AICAR in the cytosol. Imidazole-glycerol-3-phosphate synthase (EC 2.4.2.-, 4.1.3.-, 4.3.2.10), no gene assigned.
- 2-Oxoglutarate + L-histidinol-phosphate <-> L-Glutamate + imidazole acetol-phosphate in the cytosol. 5-Amino-2-oxopentanoate:2-oxoglutarate aminotransferase (EC 2.6.1.9), no gene assigned.
- D-erythro-imidazol-glycerol-phosphate -> H2O + imidazole acetol-phosphate in the cytosol. D-erythro-1-(Imidazol-4-yl)glycerol 3-phosphate hydro-lyase (EC 4.2.1.19), no gene assigned.
- H2O + L-histidinol-phosphate -> Phosphate + H+ + L-Histidinol in the cytosol. L-Histidinol-phosphate phosphohydrolase (EC 3.1.3.15), no gene assigned.